Lysine degradation in Haliscomenobacter hydrossis (strain ATCC 27775 / DSM 1100 / LMG 10767 / O)
Subsystem of Path2Models BMID000000141125, a genome-scale metabolic model of Haliscomenobacter hydrossis (strain ATCC 27775 / DSM 1100 / LMG 10767 / O). It holds 13 reactions and 24 genes.
The model assigns no subsystems; reactions are grouped by the KEGG pathway of their KEGG reaction, so a group may be only a fragment of its pathway. Arrows are two-way because the pipeline did not curate directions.

1. (S)-3-Hydroxybutanoyl-CoA hydro-lyase (MNXR1863_i), EC 4.2.1.-, 4.2.1.116, 4.2.1.17, 4.2.1.55
   H2O + crotonoyl-CoA(4-) ⇌ (S)-3-hydroxybutanoyl-CoA(4-)  (intracellular)
   Genes: Halhy_1360 or Halhy_5145 or MetaCyc_GI21_469_MONOMER or MetaCyc_GI21_2444_MONOMER or MetaCyc_GI21_4161_MONOMER

2. (S)-3-Hydroxybutanoyl-CoA:NAD+ oxidoreductase (MNXR2899_i), EC 1.1.1.157, 1.1.1.211, 1.1.1.35
   H(+) + NADH(2-) + acetoacetyl-CoA(4-) ⇌ (S)-3-hydroxybutanoyl-CoA(4-) + NAD(+)  (intracellular)
   Genes: Halhy_1360 or Halhy_5376 or Halhy_0179 or Halhy_3791

3. N6-(L-1,3-Dicarboxypropyl)-L-lysine:NAD+ oxidoreductase (L-lysine-forming) (MNXR4761_i), EC 1.5.1.7
   H2O + L-saccharopine + NAD(+) ⇌ H(+) + NADH(2-) + 2-oxoglutarate + L-lysinium(1+)  (intracellular)
   Genes: Halhy_6334

4. N6-(L-1,3-Dicarboxypropyl)-L-lysine:NADP+ oxidoreductase (L-lysine-forming) (MNXR4762_i), EC 1.5.1.7, 1.5.1.8
   H2O + L-saccharopine + NADP(+) ⇌ H(+) + 2-oxoglutarate + NADPH + L-lysinium(1+)  (intracellular)
   Genes: Halhy_6334 or MetaCyc_GI21_6302_MONOMER

5. 4-Trimethylammoniobutanal:NAD+ 1-oxidoreductase (MNXR6959_i), EC 1.2.1.3, 1.2.1.47
   H2O + NAD(+) + 4-trimethylammoniobutanal ⇌ 2 H(+) + NADH(2-) + 4-(trimethylammonio)butanoate  (intracellular)
   Genes: Halhy_3783 or Halhy_4468

6. Butanoyl-CoA:(acceptor) 2,3-oxidoreductase (MNXR410_i), EC 1.3.1.44, 1.3.8.1, 1.3.99.2
   H(+) + NADH(2-) + crotonoyl-CoA(4-) ⇌ butanoyl-CoA + NAD(+)  (intracellular)
   Genes: Halhy_0466 or Halhy_6411

7. N6-(L-1,3-Dicarboxypropyl)-L-lysine:NAD+ oxidoreductase (MNXR32776_i), EC 1.5.1.9
   H2O + L-saccharopine + NAD(+) ⇌ H(+) + NADH(2-) + allysine zwitterion + L-glutamate  (intracellular)
   Genes: MetaCyc_GI21_6394_MONOMER or MetaCyc_GI21_880_MONOMER

8. N6-(L-1,3-Dicarboxypropyl)-L-lysine:NADP+ oxidoreductase (MNXR32358_i), EC 1.5.1.10, 1.5.1.9
   H2O + L-saccharopine + NADP(+) ⇌ H(+) + allysine zwitterion + NADPH + L-glutamate  (intracellular)
   Genes: MetaCyc_GI21_6386_MONOMER

9. L-2-Aminoadipate-6-semialdehyde:NADP+ 6-oxidoreductase (MNXR5503_i), EC 1.2.1.31
   H2O + allysine zwitterion + NADP(+) ⇌ 2 H(+) + L-2-aminoadipate + NADPH  (intracellular)
   Genes: MetaCyc_GI21_3818_MONOMER

10. Acetyl-CoA:acetyl-CoA C-acetyltransferase (MNXR341_i), EC 2.3.1.16, 2.3.1.9
   CoA + acetoacetyl-CoA(4-) ⇌ 2 acetyl-CoA(4-)  (intracellular)
   Genes: Halhy_0418 or Halhy_1361

11. 2-Oxoadipate:lipoamde 2-oxidoreductase(decarboxylating and acceptor-succinylating) (MNXR48472_i), EC 1.2.4.2
   2 H(+) + 2-oxoadipate(2-) + Enzyme N6-(lipoyl)lysine ⇌ CO(2) + [Dihydrolipoyllysine-residue succinyltransferase] S-glutaryldihydrolipoyllysine  (intracellular)
   Genes: Halhy_4276

12. Glutaryl-CoA:dihydrolipoamide S-succinyltransferase (MNXR15077_i), EC 2.3.1.61
   dihydrolipoylprotein + glutaryl-CoA(5-) ⇌ CoA + [Dihydrolipoyllysine-residue succinyltransferase] S-glutaryldihydrolipoyllysine  (intracellular)
   Genes: Halhy_3215 or Halhy_3578

13. Glutaryl-CoA:(acceptor) 2,3-oxidoreductase (decarboxylating) (MNXR58248_i), EC 1.3.8.6, 1.3.99.7
   CO(2) + crotonoyl-CoA(4-) + a reduced electron-transfer flavoprotein ⇌ Electron-transferring flavoprotein + glutaryl-CoA(5-)  (intracellular)
   Genes: Halhy_1845

Genes: Halhy_1360, Halhy_5376, Halhy_0179, Halhy_3791, Halhy_5145, MetaCyc_GI21_469_MONOMER, MetaCyc_GI21_2444_MONOMER, MetaCyc_GI21_4161_MONOMER, Halhy_0418, Halhy_1361, Halhy_6334, Halhy_4276, Halhy_1845, Halhy_3783, Halhy_4468, Halhy_3215, Halhy_3578, Halhy_0466, Halhy_6411, MetaCyc_GI21_6302_MONOMER, MetaCyc_GI21_6386_MONOMER, MetaCyc_GI21_3818_MONOMER, MetaCyc_GI21_6394_MONOMER, MetaCyc_GI21_880_MONOMER